Alanine and aspartate metabolism in Bacillus atrophaeus ATCC 9372 2
Subsystem of AGORA2 Bacillus atrophaeus ATCC 9372 2, a genome-scale metabolic model of Bacillus atrophaeus ATCC 9372 2, version 2.01. It holds 14 reactions and 24 genes.

1. Alanine glyoxylate aminotransferase (irreversible) (AGTi), EC 2.6.1.44
   L-alanine + glyoxylate -> Glycine + Pyruvate  (cytosol)
   Genes: BATR722_RS12130 and BATR722_RS12130

2. ala-L[c]:3-oxopropanoate aminotransferase (L_ALAOPAT), EC 2.6.1.18
   2-methyl-3-oxopropanoate + L-alanine <-> (S)-3-aminoisobutyric acid + Pyruvate  (cytosol)
   Genes: WP_003327785.1

3. L-alanine dehydrogenase (ALAD_L), EC 1.4.1.1
   L-alanine + Water + Nicotinamide adenine dinucleotide -> proton + Nicotinamide adenine dinucleotide - reduced + Ammonium + Pyruvate  (cytosol)
   Genes: 723892.3.2509.peg

4. Alanine Racemase (ALAR), EC 5.1.1.1
   L-alanine <-> D-alanine  (cytosol)
   Genes: 723892.3.2322.peg or 723892.3.2846.peg

5. D-alanine--D-alanine ligase (EC 6.3.2.4) (ALAALA)
   2 D-alanine + ATP -> ADP + D-Alanyl-D-alanine + proton + hydrogenphosphate  (cytosol)

6. D-Amino acid dehydrogenase (DAAD), EC 1.4.99.1
   D-alanine + Flavin adenine dinucleotide oxidized + Water -> Flavin adenine dinucleotide reduced + Ammonium + Pyruvate  (cytosol)
   Genes: BATR722_RS17890 or BATR722_RS12195

7. D-Aspartate:2-oxoglutarate aminotransferase (DASPAT)
   4-hydroxy-2-oxoglutarate(2-) + D-aspartate <-> erythro-4-hydroxy-L-glutamate(1-) + Oxaloacetate  (cytosol)
   Genes: WP_003327785.1

8. Aspartate Transaminase (ASPTA), EC 2.6.1.1
   2-Oxoglutarate + L-aspartate <-> L-glutamate + Oxaloacetate  (cytosol)
   Genes: 723892.3.1521.peg or 723892.3.2739.peg or 723892.3.2773.peg or 723892.3.2792.peg or 723892.3.3113.peg or 723892.3.3935.peg or 723892.3.3936.peg or 723892.3.861.peg

9. N-Acetyl-L-Aspartate Amidohydrolase (NACASPAH), EC 3.5.1.15
   N-acetyl-L-aspartate(2-) + Water -> Acetate + L-aspartate  (cytosol)
   Genes: BATR722_RS11730

10. Argininosuccinate Synthase (ARGSS), EC 6.3.4.5
   L-aspartate + ATP + L-citrulline -> AMP + N(omega)-(L-Arginino)succinate + proton + Diphosphate  (cytosol)
   Genes: 723892.3.3300_23.peg

11. Argininosuccinate Lyase (ARGSL), EC 4.3.2.1
   N(omega)-(L-Arginino)succinate <-> L-arginine + Fumarate  (cytosol)
   Genes: 723892.3.2082_25.peg or 723892.3.3299_26.peg

12. Asparagine Synthase (Glutamine-Hydrolysing) (ASNS1), EC 6.3.5.4
   L-aspartate + ATP + L-glutamine + Water -> AMP + L-asparagine + L-glutamate + proton + Diphosphate  (cytosol)
   Genes: 723892.3.3430_12.peg or 723892.3.3924_14.peg

13. L-Asparagine Amidohydrolase / Cyanoamino Acid Metabolism / Nitrogen Metabolism Ec:3.5.1.1 Ec:3.5.1.38 (r0127)
   L-asparagine + Water -> L-aspartate + Ammonium  (cytosol)
   Genes: 723892.3.1710_15.peg

14. L-aspartase (ASPT), EC 4.3.1.1
   L-aspartate -> Fumarate + Ammonium  (cytosol)
   Genes: BATR722_RS08135 or aspA